streptomycin biosynthesis in an organism or community that the file does not name
Subsystem of CH (cumbof/muODE), a genome-scale metabolic model of an organism or community that the file does not name. It holds 5 reactions and 2 genes.

reaction | equation | compartment | EC | gene rule | PMID
rxn00704_c0: alpha-D-Glucose 1-phosphate 1,6-phosphomutase | Glucose-1-phosphate <-> D-glucose-6-phosphate | cytosol | 5.4.2.2 | CP036523_1_641 | -
rxn00778_c0: D-Ribose 1,5-phosphomutase | Ribose 1-phosphate <-> ribose-5-phosphate | cytosol | 5.4.2.7 | CP036523_1_2163 or CP036523_1_641 | -
rxn02379_c0: alpha-D-Hexose 1-phosphate 1,6-phosphomutase | alpha-D-Hexose 1-phosphate <-> alpha-D-Hexose 6-phosphate | cytosol | 5.4.2.2 | CP036523_1_641 | -
rxn12204_c0: alpha-D-glucose 1,6-phosphomutase | Glucose-1-phosphate <-> beta-D-Glucose 6-phosphate | cytosol | 5.4.2.2 | CP036523_1_641 | -
rxn15115_c0: D-Ribose 1,5-phosphomutase | Ribose 1-phosphate <-> alpha-D-Ribose 5-phosphate | cytosol | 5.4.2.7 | CP036523_1_2163 or CP036523_1_641 | -